Oxidative Phosphorylation in Escherichia coli str. K-12 substr. MG1655
Subsystem of ecModel of iML1515 (NBISweden/workshop_omics_integration), a genome-scale metabolic model of Escherichia coli str. K-12 substr. MG1655. It holds 3 reactions and 1 gene.
The model file names no subsystems; reactions are grouped by the subsystem or pathway that their identifiers have in BiGG, VMH, KEGG or MetaCyc, so a group may be only a fragment of its pathway.

1. NADPH Quinone Reductase (Ubiquinone-8)
   H+ + Ubiquinone-8 + NADPH => Ubiquinol-8 + NADP  (cytosol)
   Genes: mdaB [b3028]

2. NADPH Quinone Reductase (Menaquinone-8)
   H+ + Menaquinone 8 + NADPH => NADP + Menaquinol 8  (cytosol)
   Genes: mdaB [b3028]

3. NADPH Quinone Reductase (2-Demethylmenaquinone-8)
   H+ + 2-Demethylmenaquinone 8 + NADPH => NADP + 2-Demethylmenaquinol 8  (cytosol)
   Genes: mdaB [b3028]